Organism: Homo sapiens
Category: Metabolic

## Summary
A triglyceride (TG, triacylglycerol, TAG, or triacylglyceride) is an ester derived from glycerol and three fatty acids. Triglycerides are the main constituents of body fat in humans and other animals, as well as vegetable fat. They are also present in the blood to enable the bidirectional transference of adipose fat and blood glucose from the liver, and are a major component of human skin oils. (Wikipedia) De novo biosynthesis of triglycerides is also known as the phosphatidic acid pathway, and it is mainly associated with the liver and adipose tissue. All membrane-localized enzymes are coloured dark green in the image. First, dihydroxyacetone phosphate (or glycerone phosphate) from glycolysis is used by the cytosolic enzyme glycerol-3-phosphate dehydrogenase [NAD(+)] to synthesize sn-glycerol 3-phosphate. Second, the mitochondrial outer membrane enzyme glycerol-3-phosphate acyltransferase esterifies an acyl-group to the sn-1 position of sn-glycerol 3-phosphate to form 1-acyl-sn-glycerol 3-phosphate (lysophosphatidic acid or LPA). The next three steps are localized to the endoplasmic reticulum membrane. The enzyme 1-acyl-sn-glycerol-3-phosphate acyltransferase converts LPA into phosphatidic acid (1,2-diacyl-sn-glycerol 3-phosphate) by esterifying an acyl-group to the sn-2 position of the glycerol backbone. Next, magnesium-dependent phosphatidate phosphatase catalyzes the conversion of phosphatidic acid into diacylglycerol. Last, the enzyme diacylglycerol O-acyltransferase synthesizes triacylglycerol from diacylglycerol and a fatty acyl-CoA.

## Reactions
1. NADH + Dihydroxyacetone phosphate + Hydrogen Ion => NAD + Glycerol 3-phosphate; enzyme: Glycerol-3-phosphate dehydrogenase [NAD(+)], cytoplasmic (GPD1)
2. Decanoyl-CoA + Glycerol 3-phosphate => Coenzyme A + LPA(10:0/0:0); enzyme: Glycerol-3-phosphate acyltransferase 1, mitochondrial (GPAM)
3. LPA(10:0/0:0) + Isononadecanoyl-CoA => Coenzyme A + PA(10:0/i-19:0); enzyme: 1-acyl-sn-glycerol-3-phosphate acyltransferase alpha (AGPAT1)
4. PA(10:0/i-19:0) + Water => DG(10:0/i-19:0/0:0) + Phosphate; enzyme: Phosphatidate phosphatase LPIN1 (LPIN1)
5. Isotetracosanoyl-CoA + DG(10:0/i-19:0/0:0) => Coenzyme A + TG(10:0/i-19:0/i-24:0); enzyme: Diacylglycerol O-acyltransferase 1 (DGAT1)

## Linked pathways
Glycolysis via Dihydroxyacetone phosphate

## Proteins
Glycerol-3-phosphate acyltransferase 1, mitochondrial (GPAM, Q9HCL2); Glycerol-3-phosphate dehydrogenase [NAD(+)], cytoplasmic (GPD1, P21695); 1-acyl-sn-glycerol-3-phosphate acyltransferase alpha (AGPAT1, Q99943); Diacylglycerol O-acyltransferase 1 (DGAT1, O75907); Phosphatidate phosphatase LPIN1 (LPIN1, Q14693)

## Metabolites
Coenzyme A; DG(10:0/i-19:0/0:0); Decanoyl-CoA; Dihydroxyacetone phosphate; Glycerol 3-phosphate; Hydrogen Ion; Isononadecanoyl-CoA; Isotetracosanoyl-CoA; LPA(10:0/0:0); NAD; NADH; PA(10:0/i-19:0); Phosphate; TG(10:0/i-19:0/i-24:0); Water

## References
PMID 18238778, PMID 21873652, PMID 16214399, PMID 8944226, PMID 24549054, PMID 7772607, PMID 14702039, PMID 17974005

Pathway: De Novo Triacylglycerol Biosynthesis TG(10:0/i-19:0/i-24:0) (SMP0032293, PW033192)